One subsystem of Methylomonas_koyamae_model (xinlia/BuildGEM), a genome-scale metabolic model of Methylomonas koyamae: 65 reactions.
The model file names no subsystems; reactions are grouped by the subsystem or pathway that their identifiers have in BiGG, VMH, KEGG or MetaCyc, so a group may be only a fragment of its pathway.

1. Ribonucleoside-diphosphate reductase (GDP), EC 1.17.4.1
   GDP C10H12N5O11P2 + Reduced thioredoxin -> DGDP C10H12N5O10P2 + Oxidized thioredoxin + H2O  (cytosol)

2. Nucleoside-diphosphate kinase (ATP:dGDP), EC 2.7.4.6
   ATP C10H12N5O13P3 + DGDP C10H12N5O10P2 -> DGTP C10H12N5O13P3 + ADP C10H12N5O10P2  (cytosol)

3. Adenylate cyclase, EC 4.6.1.1
   ATP C10H12N5O13P3 -> CAMP C10H11N5O6P + Diphosphate  (cytosol)

4. 3',5'-cyclic-nucleotide phosphodiesterase, EC 3.1.4.17, 3.1.4.53
   CAMP C10H11N5O6P + H2O -> AMP C10H12N5O7P + H+  (cytosol)

5. Ribonucleoside-diphosphate reductase (ADP), EC 1.17.4.1
   ADP C10H12N5O10P2 + Reduced thioredoxin -> DADP C10H12N5O9P2 + H2O + Oxidized thioredoxin  (cytosol)

6. Nucleoside-diphosphate kinase (ATP:dADP), EC 2.7.4.6
   ATP C10H12N5O13P3 + DADP C10H12N5O9P2 -> DATP C10H12N5O12P3 + ADP C10H12N5O10P2  (cytosol)

7. Adenylate kinase, EC 2.7.4.3
   AMP C10H12N5O7P + ATP C10H12N5O13P3 -> 2 ADP C10H12N5O10P2  (cytosol)

8. 5'-nucleotidase (AMP), EC 3.1.3.5
   AMP C10H12N5O7P + H2O -> Adenosine + Phosphate  (cytosol)

9. Adenosine deaminase, EC 3.5.4.4
   Adenosine + H2O + H+ -> Inosine + Ammonium  (cytosol)

10. Purine-nucleoside phosphorylase (Inosine), EC 2.4.2.1, 2.4.2.15
   Inosine + Phosphate -> Hypoxanthine + Alpha-D-Ribose 1-phosphate  (cytosol)

11. Hypoxanthine phosphoribosyltransferase (Hypoxanthine), EC 2.4.2.8
   Hypoxanthine + 5-Phospho-alpha-D-ribose 1-diphosphate -> IMP C10H11N4O8P + Diphosphate  (cytosol)

12. 5'-nucleotidase (IMP), EC 3.1.3.5, 3.1.3.99
   H2O + IMP C10H11N4O8P -> Inosine + Phosphate  (cytosol)

13. Purine-nucleoside phosphorylase (Adenosine), EC 2.4.2.1
   Adenosine + Phosphate -> Adenine + Alpha-D-Ribose 1-phosphate  (cytosol)

14. Adenine phosphoribosyltransferase, EC 2.4.2.7, 2.4.2.8
   Adenine + 5-Phospho-alpha-D-ribose 1-diphosphate -> AMP C10H12N5O7P + Diphosphate  (cytosol)

15. Adenosine kinase, EC 2.7.1.20, 2.7.1.74
   Adenosine + ATP C10H12N5O13P3 -> ADP C10H12N5O10P2 + AMP C10H12N5O7P + H+  (cytosol)

16. 5'-nucleotidase (dAMP), EC 3.1.3.5, 3.1.3.89
   DAMP C10H12N5O6P + H2O -> Deoxyadenosine + Phosphate  (cytosol)

17. Deoxyguanylate kinase (dGMP:ATP), EC 2.7.4.12, 2.7.4.13, 2.7.4.8
   DGMP C10H12N5O7P + ATP C10H12N5O13P3 -> ADP C10H12N5O10P2 + DGDP C10H12N5O10P2  (cytosol)

18. 5'-nucleotidase (dGMP), EC 3.1.3.5, 3.1.3.89
   DGMP C10H12N5O7P + H2O -> Deoxyguanosine + Phosphate  (cytosol)

19. Ap4A hydrolase, EC 3.6.1.41
   P1,P4-Bis(5'-adenosyl) tetraphosphate + H2O -> 2 ADP C10H12N5O10P2 + 2 H+  (cytosol)

20. Nucleoside triphosphate pyrophosphorylase (itp), EC 3.6.1.-, 3.6.1.8, 3.6.1.9
   H2O + ITP C10H11N4O14P3 -> H+ + IMP C10H11N4O8P + Diphosphate  (cytosol)

21. Nucleoside triphosphate pyrophosphorylase (xtp), EC 3.6.1.-, 3.6.1.66
   XTP + H2O -> H+ + Diphosphate + Xanthosine 5'-phosphate  (cytosol)

22. 5'-nucleotidase (XMP), EC 3.1.3.5
   H2O + Xanthosine 5'-phosphate -> Phosphate + Xanthosine  (cytosol)

23. Purine-nucleoside phosphorylase (Xanthosine), EC 2.4.2.-, 2.4.2.1
   Xanthosine + Phosphate -> Alpha-D-Ribose 1-phosphate + Xanthine  (cytosol)

24. Xanthine phosphoribosyltransferase, EC 2.4.2.22, 2.4.2.8
   5-Phospho-alpha-D-ribose 1-diphosphate + Xanthine -> Diphosphate + Xanthosine 5'-phosphate  (cytosol)

25. 3'-nucleotidase (AMP) (periplasm), EC 3.1.3.6
   3 AMP C10H12N5O7P + H2O -> Adenosine + Phosphate  (periplasm)

26. 3'-nucleotidase (GMP) (periplasm), EC 3.1.3.6
   Guanosine 3 phosphate C10H12N5O8P + H2O -> Guanosine + Phosphate  (periplasm)

27. Deoxyadenylate kinase, EC 2.7.4.11, 2.7.4.13, 2.7.4.3
   ATP C10H12N5O13P3 + DAMP C10H12N5O6P -> ADP C10H12N5O10P2 + DADP C10H12N5O9P2  (cytosol)

28. Nucleoside triphosphate pyrophosphorylase (ditp), EC 3.6.1.-, 3.6.1.66
   DITP(4-) + H2O -> DIMP C10H12N4O7P + H+ + Diphosphate  (cytosol)

29. Nucleoside triphosphate pyrophosphorylase (atp), EC 3.6.1.8, 3.6.1.9
   ATP C10H12N5O13P3 + H2O -> AMP C10H12N5O7P + H+ + Diphosphate  (cytosol)

30. Nucleoside triphosphate pyrophosphorylase (gtp), EC 3.6.1.-, 3.6.1.8, 3.6.1.9
   GTP C10H12N5O14P3 + H2O -> GMP C10H12N5O8P + H+ + Diphosphate  (cytosol)

31. 5'-nucleotidase (GMP), EC 3.1.3.5
   GMP C10H12N5O8P + H2O -> Guanosine + Phosphate  (cytosol)

32. Purine-nucleoside phosphorylase (Guanosine), EC 2.4.2.1, 2.4.2.15
   Guanosine + Phosphate -> Guanine + Alpha-D-Ribose 1-phosphate  (cytosol)

33. Guanine deaminase, EC 3.5.4.3
   Guanine + H2O + H+ -> Ammonium + Xanthine  (cytosol)

34. Guanylate kinase (GMP:ATP), EC 2.7.4.8
   ATP C10H12N5O13P3 + GMP C10H12N5O8P -> ADP C10H12N5O10P2 + GDP C10H12N5O11P2  (cytosol)

35. Nucleoside-diphosphate kinase (ATP:GDP), EC 2.7.4.6
   ATP C10H12N5O13P3 + GDP C10H12N5O11P2 -> ADP C10H12N5O10P2 + GTP C10H12N5O14P3  (cytosol)

36. Cytosine deaminase, EC 3.5.4.1
   Cytosine + H2O + H+ -> Ammonium + Uracil  (cytosol)

37. Uracil phosphoribosyltransferase, EC 2.4.2.9
   Uracil + 5-Phospho-alpha-D-ribose 1-diphosphate -> Diphosphate + UMP C9H11N2O9P  (cytosol)

38. UMP kinase, EC 2.7.4.14, 2.7.4.22, 2.7.4.4
   UMP C9H11N2O9P + ATP C10H12N5O13P3 -> ADP C10H12N5O10P2 + UDP C9H11N2O12P2  (cytosol)

39. Ribonucleoside-diphosphate reductase (UDP), EC 1.17.4.1
   UDP C9H11N2O12P2 + Reduced thioredoxin -> DUDP C9H11N2O11P2 + H2O + Oxidized thioredoxin  (cytosol)

40. Nucleoside-diphosphate kinase (ATP:dUDP), EC 2.7.4.6
   ATP C10H12N5O13P3 + DUDP C9H11N2O11P2 -> ADP C10H12N5O10P2 + DUTP C9H11N2O14P3  (cytosol)

41. DUTP diphosphatase, EC 3.6.1.-, 3.6.1.23, 3.6.1.9
   DUTP C9H11N2O14P3 + H2O -> DUMP C9H11N2O8P + H+ + Diphosphate  (cytosol)

42. Uridylate kinase (dUMP), EC 2.7.4.13, 2.7.4.4, 2.7.4.9
   DUMP C9H11N2O8P + ATP C10H12N5O13P3 -> ADP C10H12N5O10P2 + DUDP C9H11N2O11P2  (cytosol)

43. Thymidylate synthase, EC 2.1.1.45
   5,10-Methylenetetrahydrofolate + DUMP C9H11N2O8P -> 7,8-Dihydrofolate + DTMP C10H13N2O8P  (cytosol)

44. DTMP kinase, EC 2.7.4.12, 2.7.4.13, 2.7.4.9
   ATP C10H12N5O13P3 + DTMP C10H13N2O8P -> ADP C10H12N5O10P2 + DTDP C10H13N2O11P2  (cytosol)

45. Nucleoside-diphosphate kinase (ATP:dTDP), EC 2.7.4.6
   DTDP C10H13N2O11P2 + ATP C10H12N5O13P3 -> DTTP C10H13N2O14P3 + ADP C10H12N5O10P2  (cytosol)

46. Nucleoside triphosphate pyrophosphorylase (dttp), EC 3.6.1.19, 3.6.1.9
   DTTP C10H13N2O14P3 + H2O -> DTMP C10H13N2O8P + H+ + Diphosphate  (cytosol)

47. 5'-nucleotidase (dTMP), EC 3.1.3.35, 3.1.3.5, 3.1.3.89
   DTMP C10H13N2O8P + H2O -> Thymidine C10H14N2O5 + Phosphate  (cytosol)

48. Thymidine phosphorylase, EC 2.4.2.2, 2.4.2.4
   Phosphate + Thymidine C10H14N2O5 -> 2-Deoxy-D-ribose 1-phosphate + Thymine C5H6N2O2  (cytosol)

49. 5'-nucleotidase (dUMP), EC 3.1.3.5, 3.1.3.89
   DUMP C9H11N2O8P + H2O -> Deoxyuridine + Phosphate  (cytosol)

50. Nucleoside-diphosphate kinase (ATP:UDP), EC 2.7.4.6
   ATP C10H12N5O13P3 + UDP C9H11N2O12P2 -> ADP C10H12N5O10P2 + UTP C9H11N2O15P3  (cytosol)

51. Nucleoside triphosphate pyrophosphorylase (utp), EC 3.6.1.8, 3.6.1.9
   H2O + UTP C9H11N2O15P3 -> H+ + Diphosphate + UMP C9H11N2O9P  (cytosol)

52. 5'-nucleotidase (UMP), EC 3.1.3.5
   H2O + UMP C9H11N2O9P -> Uridine + Phosphate  (cytosol)

53. Pyrimidine-nucleoside phosphorylase (uracil), EC 2.4.2.2, 2.4.2.3
   Phosphate + Uridine -> Alpha-D-Ribose 1-phosphate + Uracil  (cytosol)

54. 5'-nucleotidase (dCMP), EC 3.1.3.5, 3.1.3.89
   DCMP C9H12N3O7P + H2O -> Deoxycytidine + Phosphate  (cytosol)

55. 3'-nucleotidase (UMP) (periplasm), EC 3.1.3.6
   3 UMP C9H11N2O9P + H2O -> Uridine + Phosphate  (periplasm)

56. 3'-nucleotidase (CMP) (periplasm), EC 3.1.3.6
   3 CMP C9H12N3O8P + H2O -> Cytidine + Phosphate  (periplasm)

57. Cytidylate kinase (dCMP), EC 2.7.4.13, 2.7.4.14, 2.7.4.25
   ATP C10H12N5O13P3 + DCMP C9H12N3O7P -> ADP C10H12N5O10P2 + DCDP C9H12N3O10P2  (cytosol)

58. Nucleoside-diphosphate kinase (ATP:dCDP), EC 2.7.4.6
   ATP C10H12N5O13P3 + DCDP C9H12N3O10P2 -> DCTP C9H12N3O13P3 + ADP C10H12N5O10P2  (cytosol)

59. DCTP deaminase, EC 3.5.4.13
   DCTP C9H12N3O13P3 + H2O + H+ -> DUTP C9H11N2O14P3 + Ammonium  (cytosol)

60. Nicotinate-nucleotide adenylyltransferase, EC 2.7.7.1, 2.7.7.18
   ATP C10H12N5O13P3 + H+ + Nicotinate D-ribonucleotide -> Deamino-NAD+ + Diphosphate  (cytosol)

61. Nucleoside-diphosphate kinase (ATP:CDP), EC 2.7.4.6
   CDP C9H12N3O11P2 + ATP C10H12N5O13P3 -> ADP C10H12N5O10P2 + CTP C9H12N3O14P3  (cytosol)

62. Nucleoside triphosphate pyrophosphorylase (ctp), EC 3.6.1.65, 3.6.1.8, 3.6.1.9
   CTP C9H12N3O14P3 + H2O -> CMP C9H12N3O8P + H+ + Diphosphate  (cytosol)

63. 5'-nucleotidase (CMP), EC 3.1.3.5, 3.1.3.91
   CMP C9H12N3O8P + H2O -> Cytidine + Phosphate  (cytosol)

64. Cytidylate kinase (CMP), EC 2.7.4.14, 2.7.4.25
   ATP C10H12N5O13P3 + CMP C9H12N3O8P -> ADP C10H12N5O10P2 + CDP C9H12N3O11P2  (cytosol)

65. Ribonucleoside-diphosphate reductase (CDP), EC 1.17.4.1
   CDP C9H12N3O11P2 + Reduced thioredoxin -> DCDP C9H12N3O10P2 + H2O + Oxidized thioredoxin  (cytosol)

Subsystem: Nucleotide Salvage Pathway